blankName (saracardoso/Metabolic_Models): Omega-6 fatty acid metabolism
Organism: Homo sapiens
39 reactions and 38 genes.

1. MAR02368, EC 1.14.19.3
   H+ + linoleoyl-CoA + NADPH + O2 => gamma-linolenoyl-CoA + 2 H2O + NADP+  (cytosol)
   Genes: FADS2 or FADS1 or FADS3 Closed in the default model.

2. MAR02371, EC 2.3.1.199
   gamma-linolenoyl-CoA + H+ + malonyl-CoA => 3-oxo-dihomo-gamma-linolenoyl-CoA + CO2 + CoA  (cytosol)
   Genes: ELOVL5 or ELOVL1 or ELOVL4 or ELOVL3 or ELOVL7 or ELOVL6 or ELOVL2
   Evidence: PMID 10970790, 10970790

3. MAR02374
   3-oxo-dihomo-gamma-linolenoyl-CoA + H+ + NADPH => 3(S)-hydroxy-dihomo-gamma-linolenoyl-CoA + NADP+  (cytosol)

4. MAR02376
   3(S)-hydroxy-dihomo-gamma-linolenoyl-CoA => H2O + trans-2-cis,cis,cis-8,11,14-eicosatetraenoyl-CoA  (cytosol)

5. MAR02378, EC 1.3.1.93
   H+ + NADPH + trans-2-cis,cis,cis-8,11,14-eicosatetraenoyl-CoA => dihomo-gamma-linolenoyl-CoA + NADP+  (cytosol)
   Genes: TECR or TECRL
   Evidence: PMID 10970790, 10970790

6. MAR02380, EC 1.14.19.-
   dihomo-gamma-linolenoyl-CoA + H+ + NADPH + O2 => arachidonyl-CoA + 2 H2O + NADP+  (cytosol)
   Genes: FADS2 or FADS1 or FADS3 Closed in the default model.

7. MAR02383, EC 2.3.1.199
   arachidonyl-CoA + H+ + malonyl-CoA => 3-oxo-docosa-7,10,13,16-all-cis-tetraenoyl-CoA + CO2 + CoA  (cytosol)
   Genes: ELOVL5 or ELOVL1 or ELOVL4 or ELOVL3 or ELOVL7 or ELOVL6 or ELOVL2
   Evidence: PMID 10970790, 10970790

8. MAR02387, EC 1.1.1.330
   3-oxo-docosa-7,10,13,16-all-cis-tetraenoyl-CoA + H+ + NADPH => 3(S)-hydroxy-docosa-7,10,13,16-all-cis-tetraenoyl-CoA + NADP+  (cytosol)
   Genes: HSD17B12
   Evidence: PMID 10970790, 10970790

9. MAR02389, EC 4.2.1.134
   3(S)-hydroxy-docosa-7,10,13,16-all-cis-tetraenoyl-CoA => (2E,7Z,10Z,13Z,16Z)-docosapentaenoyl-CoA + H2O  (cytosol)
   Genes: HACD3 or HIGD2A or HACD1 or HACD4 or HACD2
   Evidence: PMID 10970790, 10970790

10. MAR02391
   (2E,7Z,10Z,13Z,16Z)-docosapentaenoyl-CoA + H+ + NADPH => (7Z,10Z,13Z,16Z)-docosatetraenoyl-CoA + NADP+  (cytosol)

11. MAR02393
   (7Z,10Z,13Z,16Z)-docosatetraenoyl-CoA + H+ + NADPH + O2 => (4Z,7Z,10Z,13Z,16Z)-docosapentaenoyl-CoA + 2 H2O + NADP+  (cytosol) Closed in the default model.

12. MAR02395, EC 2.3.1.199
   (7Z,10Z,13Z,16Z)-docosatetraenoyl-CoA + H+ + malonyl-CoA => 3-oxo-tetracosa-9,12,15,18-all-cis-tetraenoyl-CoA + CO2 + CoA  (cytosol)
   Genes: ELOVL5 or ELOVL1 or ELOVL4 or ELOVL3 or ELOVL7 or ELOVL6 or ELOVL2

13. MAR02397, EC 1.1.1.330
   3-oxo-tetracosa-9,12,15,18-all-cis-tetraenoyl-CoA + H+ + NADPH => 3(S)-hydroxy-tetracosa-12,15,18,21-all-cis-tetraenoyl-CoA + NADP+  (cytosol)
   Genes: HSD17B12
   Evidence: PMID 10970790, 10970790

14. MAR02399, EC 4.2.1.134
   3(S)-hydroxy-tetracosa-12,15,18,21-all-cis-tetraenoyl-CoA => 2-trans-9,12,15,18-all-cis-tetracosapentaenoyl-CoA + H2O  (cytosol)
   Genes: HACD3 or HIGD2A or HACD1 or HACD4 or HACD2
   Evidence: PMID 10970790, 10970790

15. MAR02401, EC 1.3.1.93
   2-trans-9,12,15,18-all-cis-tetracosapentaenoyl-CoA + H+ + NADPH => (9Z,12Z,15Z,18Z)-tetracosatetraenoyl-CoA + NADP+  (cytosol)
   Genes: TECR or TECRL
   Evidence: PMID 10970790, 10970790

16. MAR02403
   (9Z,12Z,15Z,18Z)-tetracosatetraenoyl-CoA + H+ + NADPH + O2 => (6Z,9Z,12Z,15Z,18Z)-tetracosapentaenoyl-CoA + 2 H2O + NADP+  (cytosol) Closed in the default model.

17. MAR02415, EC 2.3.1.199
   dihomo-gamma-linolenoyl-CoA + H+ + malonyl-CoA => 3-oxo-docosa-cis,cis,cis-10,13,16-trienoyl-CoA + CO2 + CoA  (cytosol)
   Genes: ELOVL5 or ELOVL1 or ELOVL4 or ELOVL3 or ELOVL7 or ELOVL6 or ELOVL2
   Evidence: PMID 10970790, 10970790

18. MAR02417, EC 1.1.1.330
   3-oxo-docosa-cis,cis,cis-10,13,16-trienoyl-CoA + H+ + NADPH => 3(S)-hydroxy-10,13,16-all-cis-docosatrienoyl-CoA + NADP+  (cytosol)
   Genes: HSD17B12
   Evidence: PMID 10970790, 10970790

19. MAR02419, EC 4.2.1.134
   3(S)-hydroxy-10,13,16-all-cis-docosatrienoyl-CoA => H2O + trans,cis,cis,cis-2,10,13,16-docosatetraenoyl-CoA  (cytosol)
   Genes: HACD3 or HIGD2A or HACD1 or HACD4 or HACD2
   Evidence: PMID 10970790, 10970790

20. MAR02421, EC 1.3.1.93
   H+ + NADPH + trans,cis,cis,cis-2,10,13,16-docosatetraenoyl-CoA => 10,13,16-docosatrienoyl-CoA + NADP+  (cytosol)
   Genes: TECR or TECRL
   Evidence: PMID 10970790, 10970790

21. MAR02408, EC 1.3.3.6
   (6Z,9Z,12Z,15Z,18Z)-tetracosapentaenoyl-CoA + O2 => H2O2 + trans-2-all-cis-6,9,12,15,18-tetracosahexaenoyl-CoA  (peroxisome)
   Genes: ACOX3 or ACOX1
   Evidence: PMID 11734209, 11734209

22. MAR02409, EC 4.2.1.17
   H2O + trans-2-all-cis-6,9,12,15,18-tetracosahexaenoyl-CoA => 3(S)-hydroxy-tetracosa-6,9,12,15,18-all-cis-pentaenoyl-CoA  (peroxisome)
   Genes: HADHA and EHHADH and ECI1 and ECI2
   Evidence: PMID 11734209, 11734209

23. MAR02410, EC 1.1.1.35, 1.1.1.211
   3(S)-hydroxy-tetracosa-6,9,12,15,18-all-cis-pentaenoyl-CoA + NAD+ => 3-oxo-all-cis-6,9,12,15,18-tetracosapentaenoyl-CoA + H+ + NADH  (peroxisome)
   Genes: ACAA1 and EHHADH and HSD17B4
   Evidence: PMID 11734209, 11734209

24. MAR02411, EC 2.3.1.16
   3-oxo-all-cis-6,9,12,15,18-tetracosapentaenoyl-CoA + CoA => (4Z,7Z,10Z,13Z,16Z)-docosapentaenoyl-CoA + acetyl-CoA  (peroxisome)
   Genes: ACAA1 and MYO5B
   Evidence: PMID 11734209, 11734209

25. MAR02423, EC 2.3.1.199
   H+ + linoleoyl-CoA + malonyl-CoA => 3-oxoeicosa-cis,cis-11,14-dienoyl-CoA + CO2 + CoA  (cytosol)
   Genes: ELOVL5 or ELOVL1 or ELOVL4 or ELOVL3 or ELOVL7 or ELOVL6 or ELOVL2
   Evidence: PMID 10970790, 10970790

26. MAR02426, EC 1.1.1.330
   3-oxoeicosa-cis,cis-11,14-dienoyl-CoA + H+ + NADPH => (3S)-hydroxy-eicosa-cis,cis-11,14-dienoyl-CoA + NADP+  (cytosol)
   Genes: HSD17B12
   Evidence: PMID 10970790, 10970790

27. MAR02428, EC 4.2.1.134
   (3S)-hydroxy-eicosa-cis,cis-11,14-dienoyl-CoA => H2O + trans,cis,cis-2,11,14-eicosatrienoyl-CoA  (cytosol)
   Genes: HACD3 or HIGD2A or HACD1 or HACD4 or HACD2
   Evidence: PMID 10970790, 10970790

28. MAR02430, EC 1.3.1.93
   H+ + NADPH + trans,cis,cis-2,11,14-eicosatrienoyl-CoA => (11Z,14Z)-eicosadienoyl-CoA + NADP+  (cytosol)
   Genes: TECR or TECRL
   Evidence: PMID 10970790, 10970790

29. MAR02433, EC 2.3.1.199
   (11Z,14Z)-eicosadienoyl-CoA + H+ + malonyl-CoA => 3-oxodocasa-cis,cis-13,16-dienoyl-CoA + CO2 + CoA  (cytosol)
   Genes: ELOVL5 or ELOVL1 or ELOVL4 or ELOVL3 or ELOVL7 or ELOVL6 or ELOVL2
   Evidence: PMID 10970790, 10970790

30. MAR02434, EC 1.1.1.330
   3-oxodocasa-cis,cis-13,16-dienoyl-CoA + H+ + NADPH => (3S)-hydroxy-docasa-cis,cis-13,16-dienoyl-CoA + NADP+  (cytosol)
   Genes: HSD17B12
   Evidence: PMID 10970790, 10970790

31. MAR02435, EC 4.2.1.134
   (3S)-hydroxy-docasa-cis,cis-13,16-dienoyl-CoA => H2O + trans,cis,cis-2,13,16-docasatrienoyl-CoA  (cytosol)
   Genes: HACD3 or HIGD2A or HACD1 or HACD4 or HACD2
   Evidence: PMID 10970790, 10970790

32. MAR02436, EC 1.3.1.93
   H+ + NADPH + trans,cis,cis-2,13,16-docasatrienoyl-CoA => (13Z,16Z)-docosadienoyl-CoA + NADP+  (cytosol)
   Genes: TECR or TECRL
   Evidence: PMID 10970790, 10970790

33. MAR03452, EC 1.3.8.7, 1.3.8.8, 1.3.8.9, 1.3.99.-
   FAD + gamma-linolenoyl-CoA => (2E,6Z,9Z,12Z)-octadecatetraenoyl-CoA + FADH2  (mitochondria)
   Genes: ACADVL or ACADL or ACADM or ACAD9
   Evidence: PMID 10407780, 7775433

34. MAR03453, EC 4.2.1.17
   (2E,6Z,9Z,12Z)-octadecatetraenoyl-CoA + H2O => 3(S)-hydroxy-(6Z,9Z,12Z)-octadecatrienoyl-CoA  (mitochondria)
   Genes: HADHA and EHHADH and ECHS1
   Evidence: PMID 10407780, 7775433

35. MAR03454, EC 1.1.1.35, 1.1.1.211
   3(S)-hydroxy-(6Z,9Z,12Z)-octadecatrienoyl-CoA + NAD+ <=> 3-oxo-(6Z,9Z,12Z)-octadecatrienoyl-CoA + H+ + NADH  (mitochondria)
   Genes: HSD17B10 and HADHA and HADH
   Evidence: PMID 10407780, 7775433

36. MAR03455, EC 2.3.1.16, 1.1.1.211
   (4Z,7Z,10Z)-hexadecatrienoyl-CoA + acetyl-CoA <=> 3-oxo-(6Z,9Z,12Z)-octadecatrienoyl-CoA + CoA  (mitochondria)
   Genes: HADHA and HADHB and ACAA2
   Evidence: PMID 10407780, 7775433

37. MAR03456, EC 1.3.8.7, 1.3.8.8, 1.3.8.9, 1.3.99.-
   (4Z,7Z,10Z)-hexadecatrienoyl-CoA + O2 => (2E,4Z,7Z,10Z)-hexadecatetraenoyl-CoA + H2O2  (mitochondria)
   Genes: ACADVL or ACADL or ACADM or ACAD9
   Evidence: PMID 10407780, 7775433

38. MAR03457, EC 1.3.1.34
   (2E,4Z,7Z,10Z)-hexadecatetraenoyl-CoA + H+ + NADPH <=> (3Z,7Z,10Z)-hexadecatrienoyl-CoA + NADP+  (mitochondria)
   Genes: DECR1 or DECR2
   Evidence: PMID 10407780, 7775433

39. MAR03458, EC 5.3.3.8
   (3Z,7Z,10Z)-hexadecatrienoyl-CoA => trans,cis,cis-2,7,10-hexadecatrienoyl-CoA  (mitochondria)
   Genes: ECI1 or ECI2
   Evidence: PMID 10407780, 7775433